AGORA2 Staphylococcus aureus M0350, a genome-scale metabolic model of Staphylococcus aureus M0350: subsystems with one or two reactions

Polycyclic aromatic hydrocarbon degradation
- 1-Hydroxy-2-naphthoate + 2 H+ + NADH + O2 → 1,2-Naphthalenediol + CO2 + H2O + NAD+ in the cytosol. Salicylate hydroxylase (EC 1.14.13.1), encoded by UGU_RS04980.
- H+ + NADH + O2 + Salicylic acid, o-Hydroxybenzoic acid → Catechol + CO2 + H2O + NAD+ in the cytosol. salicylate,NADH:oxygen oxidoreductase (1-hydroxylating, decarboxylating) (EC 1.14.13.1), encoded by UGU_RS04980.

Benzoate degradation
- 2-Hydroxymuconate ⇌ 4-Oxalocrotonate in the cytosol. 4-oxalocrotonate tautomerase (EC 5.3.2.6), encoded by UGU_RS13480.

Vitamin B6 metabolism
- H2O + O-Phospho-4-hydroxy-L-threonine → 4-Hydroxy-L-threonine + phosphate in the cytosol. 4-Hydroxy-L-threonine synthase (EC 4.2.3.1), encoded by UGU_RS13320.
- Glyceraldehyde 3-phosphate + L-glutamine + D-ribulose 5-phosphate(2-) → L-glutamate + 3 H2O + H+ + phosphate + Pyridoxal 5-phosphate in the cytosol. Pyridoxine biosynthesis glutamine amidotransferase (EC 2.4.2.-), encoded by UGU_RS09440 or UGU_RS09435.

Aminobenzoate degradation
- 4-nitrophenyl phosphate(2-) + H2O → H+ + phosphate + 4-Hydroxynitrobenzene, p-Nitrophenol in the cytosol. 4-Nitrophenyl phosphate phosphohydrolase (EC 3.1.3.1, 3.1.3.2, 3.1.3.41), encoded by UGU_RS06560.
- Benzamide + H2O → benzoate + Ammonium in the cytosol. Acylamide aminohydrolase (EC 3.5.1.4), encoded by UGU_RS17240.

Methane metabolism
- formaldehyde + D-ribulose 5-phosphate(2-) ⇌ D-arabino-6-Phospho-hex-3-ulose in the cytosol. D-arabino-3-Hexulose 6-phosphate formaldehyde-lyase (EC 4.1.2.43), encoded by UGU_RS09690.
- D-arabino-6-Phospho-hex-3-ulose ⇌ D-Fructose 6-phosphate in the cytosol. 6-phospho-3-hexuloisomerase (EC 5.3.1.27), encoded by UGU_RS09695.

Oxidative phosphorylation
- 4 H+ [cytosol] + 0.5 O2 [cytosol] + Ubiquinol-8 [cytosol] → H2O [cytosol] + 4 H+ [extracellular space] + Ubiquinone-8 [cytosol]. Cytochrome Cbb3 oxidase (Ubiquinol) (EC 1.10.3.10), encoded by 1158523.3.1559_10.peg or 1158523.3.1560_9.peg or 1158523.3.1561_11.peg or 1158523.3.1562_12.peg.
- H2O + Diphosphate → H+ + 2 phosphate in the cytosol. Inorganic Diphosphatase (EC 3.6.1.1), encoded by UGU_RS16825.

tRNA Charging
- L-Glutamyl-tRNA(Glu) + H+ + NADPH → L-Glutamate 1-semialdehyde + NADP+ + tRNA (Glu) in the cytosol. glutamyl-tRNA reductase (EC 1.2.1.70), encoded by UGU_RS15285.
- ATP + L-glutamate + tRNA (Glu) → AMP + L-Glutamyl-tRNA(Glu) + Diphosphate in the cytosol. Glutamyl-tRNA synthetase (EC 6.1.1.17), encoded by UGU_RS09480.

Miscellaneous
- CO2 + H2O ⇌ H+ + Bicarbonate in the cytosol. Carboxylic Acid Dissociation (EC 4.2.1.1), no gene assigned.

Selenoamino acid metabolism
- H2O + selenomethionine ⇌ 2-Oxobutanoate + Methaneselenol + Ammonium in the cytosol. Cystathionine Gamma-Lyase (EC 4.4.1.1), encoded by 1158523.3.991.peg.

Biosynthesis of siderophore group nonribosomal peptides
- H2O + Isochorismate → 2,3-Dihydro-2,3-dihydroxybenzoate + Pyruvate in the cytosol. isochorismatase (EC 3.3.2.1), encoded by UGU_RS06650.

Nitrogen metabolism
- NADH + 2 Nitric oxide + 2 O2 → H+ + NAD+ + 2 Nitrate in the cytosol. nitric oxide dioxygenase (EC 1.14.12.17), encoded by 1158523.3.793_88.peg.
- NADPH + 2 Nitric oxide + 2 O2 → H+ + NADP+ + 2 Nitrate in the cytosol. nitric oxide dioxygenase (EC 1.14.12.17), encoded by 1158523.3.793_88.peg.

Lipoate metabolism
- ATP + Lipoate ⇌ lipoyl-AMP(1-) + Diphosphate in the cytosol. RE1944 (EC 2.3.1.65), encoded by UGU_RS11830 or UGU_RS08535.

Sulfur metabolism
- 5 H+ + 3 NADPH + Sulfite → 3 H2O + Hydrogen sulfide + 3 NADP+ in the cytosol. sulfite reductase (NADPH2) (EC 1.8.1.2), encoded by 1158523.3.470_15.peg.
- H+ + NADPH + Oxidized thioredoxin ⇌ NADP+ + Reduced thioredoxin in the cytosol. Thioredoxin reductase (EC 1.8.1.9), encoded by UGU_RS14040 or UGU_RS10635 or UGU_RS05315.

Others
- H2O + Peptide-L-methionine + Oxidized thioredoxin ⇌ Peptide-L-methionine (R)-S-oxide + Reduced thioredoxin in the cytosol. Peptide-methionine thioredoxin-disulfide S-oxidoreductase, encoded by UGU_RS13775.